One subsystem of Path2Models BMID000000142757, a genome-scale metabolic model of Rickettsia prowazekii str. NMRC Madrid E: 10 reactions and 8 genes.
The model assigns no subsystems; reactions are grouped by the KEGG pathway of their KEGG reaction, so a group may be only a fragment of its pathway. Arrows are two-way because the pipeline did not curate directions.

1. ATP:L-aspartate 4-phosphotransferase, EC 2.7.2.4
   ATP + L-aspartate(1-) <=> 4-phosphonato-L-aspartic acid(2-) + ADP  (intracellular)
   Genes: H374_2950

2. L-Aspartate-4-semialdehyde:NADP+ oxidoreductase (phosphorylating), EC 1.2.1.11
   H(+) + 4-phosphonato-L-aspartic acid(2-) + NADPH <=> L-aspartate 4-semialdehyde + NADP(+) + phosphate  (intracellular)
   Genes: H374_7630

3. L-threonine ammonia-lyase (2-oxobutanoate-forming), EC 4.3.1.19
   NH4(+) + 2-oxobutanoate <=> L-threonine zwitterion  (intracellular)
   Genes: H374_6210

4. dihydrolipoylprotein:NAD+ oxidoreductase, EC 1.8.1.4
   H(+) + NADH(2-) + lipoylprotein <=> dihydrolipoylprotein + NAD(+)  (intracellular)
   Genes: H374_2410 or H374_6100

5. S-aminomethyldihydrolipoylprotein:(6S)-tetrahydrofolate aminomethyltransferase (ammonia-forming), EC 2.1.2.10
   NH4(+) + dihydrolipoylprotein + (6R)-5,10-methylenetetrahydrofolate <=> (6S)-5,6,7,8-tetrahydrofolate + S(8)-aminomethyldihydrolipoylprotein  (intracellular)
   Genes: H374_3050

6. 5,10-Methylenetetrahydrofolate:glycine hydroxymethyltransferase, EC 2.1.2.1
   (6R)-5,10-methylenetetrahydrofolate + H2O + glycine <=> L-serine + (6S)-5,6,7,8-tetrahydrofolate  (intracellular)
   Genes: H374_3050

7. L-serine ammonia-lyase, EC 4.2.1.13, 4.3.1.15, 4.3.1.17, 4.3.1.19
   NH4(+) + pyruvate <=> L-serine  (intracellular)
   Genes: H374_6210

8. CDP-diacylglycerol:L-serine 3-phosphatidyltransferase, EC 2.7.8.8
   H(+) + CMP + 3-sn-phosphatidyl-L-serine <=> a CDP-diacylglycerol + L-serine  (intracellular)
   Genes: H374_8490

9. L-Serine:glyoxylate aminotransferase, EC 2.6.1.45
   L-serine + glyoxylate <=> glycine + 3-hydroxypyruvate  (intracellular)
   Genes: H374_3050

10. succinyl-CoA:glycine C-succinyltransferase (decarboxylating), EC 2.3.1.37
   H(+) + glycine + succinyl-CoA(5-) <=> CoA + CO(2) + 5-aminolevulinate  (intracellular)
   Genes: H374_2000

Subsystem: Glycine, serine and threonine metabolism